Path2Models BMID000000142677: Purine metabolism
Organism: Methanoculleus bourgensis (strain ATCC 43281 / DSM 3045 / OCM 15 / MS2)
62 reactions and 59 genes.
The model assigns no subsystems; reactions are grouped by the KEGG pathway of their KEGG reaction, so a group may be only a fragment of its pathway. Arrows are two-way because the pipeline did not curate directions.

1. ATP:pyruvate 2-O-phosphotransferase, EC 2.7.1.40
   pyruvate + ATP ⇌ H(+) + ADP + phosphoenolpyruvate  (intracellular)
   Genes: pyk [BN140_2452] or ndk [BN140_0683] or ppsA [BN140_0540] or ppsA [BN140_2172]

2. GTP:pyruvate 2-O-phosphotransferase, EC 2.7.1.40
   H(+) + pyruvate + GTP ⇌ H(+) + GDP(2-) + phosphoenolpyruvate  (intracellular)
   Genes: pyk [BN140_2452] or ndk [BN140_0683]

3. 2'-Deoxyguanosine 5'-diphosphate:oxidized-thioredoxin 2'-oxidoreductase, EC 1.17.4.1
   thioredoxin + GDP(2-) ⇌ thioredoxin disulfide + H2O + dGDP  (intracellular)
   Genes: BN140_RS01340 [BN140_0266]

4. ATP:dGDP phosphotransferase, EC 2.7.4.6
   H(+) + ATP + dGDP ⇌ dGTP(3-) + ADP  (intracellular)
   Genes: ndk [BN140_0683] or pyk [BN140_2452]

5. 2'-Deoxyguanosine 5'-triphosphate:oxydized-thioredoxin 2'-oxidoreductase, EC 1.17.4.2
   thioredoxin + GTP ⇌ thioredoxin disulfide + H2O + dGTP(3-)  (intracellular)
   Genes: nrdD [BN140_0339]

6. Deoxyguanosine 5'-triphosphate:DNA deoxynucleotidyltransferase (DNA-directed), EC 2.7.7.7
   diphosphate(3-) + DNA ⇌ dGTP(3-) + DNA  (intracellular)
   Genes: BN140_RS01130 [BN140_0222] or BN140_RS01885 [BN140_0380] or BN140_RS04275 [BN140_0852] or priL [BN140_1153]

7. dGTP triphosphohydrolase, EC 3.1.5.1
   H2O + dGTP(3-) ⇌ H(+) + triphosphate(4-) + 2'-deoxyguanosine  (intracellular)
   Genes: BN140_RS02015 [BN140_0407]

8. 2'-Deoxyguanosine 5'-monophosphate phosphohydrolase, EC 3.1.3.2, 3.1.3.31, 3.1.3.5, 3.1.3.6, 3.6.1.11
   H2O + dGMP(2-) ⇌ 2'-deoxyguanosine + phosphate  (intracellular)
   Genes: surE [BN140_1323]

9. ATP:deoxyguanosine 5'-phosphotransferase, EC 2.7.1.113, 2.7.1.74
   H(+) + dGMP(2-) + ADP ⇌ ATP + 2'-deoxyguanosine  (intracellular)
   Genes: surE [BN140_1323]

10. 2'-Deoxyguanosine 5'-triphosphate diphosphohydrolase, EC 3.5.4.25, 3.6.1.-, 3.6.1.19, 3.6.1.23, 3.6.1.55, 3.6.1.56
   H2O + dGTP(3-) ⇌ H(+) + diphosphate(3-) + dGMP(2-)  (intracellular)
   Genes: rdgB [BN140_1412]

11. 5-phosphoribosylamine:diphosphate phospho-alpha-D-ribosyltransferase (glutamate-amidating), EC 2.4.2.14
   H2O + L-glutamine zwitterion + 5-phosphoribosyl diphosphate ⇌ diphosphate(3-) + 5-phosphonato-D-ribosylaminium(1-) + L-glutamate  (intracellular)
   Genes: purF [BN140_0113]

12. Xanthosine-5'-phosphate:L-glutamine amido-ligase (AMP-forming), EC 6.3.4.1, 6.3.5.2
   H2O + 5'-xanthylate(2-) + ATP + L-glutamine zwitterion ⇌ 2 H(+) + diphosphate(3-) + GMP(3-) + AMP + L-glutamate  (intracellular)
   Genes: guaA [BN140_0485] or BN140_RS05350 [BN140_1071]

13. 5'-Phosphoribosylformylglycinamide:L-glutamine amido-ligase (ADP-forming), EC 6.3.5.3
   H2O + ATP + L-glutamine zwitterion + N(2)-formyl-N(1)-(5-phospho-D-ribosyl)glycinamide(2-) ⇌ H(+) + 2-(Formamido)-N1-(5-prime-phosphoribosyl)acetamidine + ADP + L-glutamate + phosphate  (intracellular)
   Genes: purQ [BN140_0548] or purS [BN140_0549] or purL [BN140_1374]

14. 2-(Formamido)-N1-(5-phosphoribosyl)acetamidine cyclo-ligase (ADP-forming), EC 6.3.3.1
   H(+) + ATP + 2-(Formamido)-N1-(5-prime-phosphoribosyl)acetamidine ⇌ H(+) + 5-amino-1-(5-phosphonato-D-ribosyl)imidazol-3-ium + ADP + phosphate  (intracellular)
   Genes: purM [BN140_0105]

15. Xanthosine-5'-phosphate:ammonia ligase (AMP-forming), EC 6.3.4.1, 6.3.5.2
   2 H(+) + diphosphate(3-) + GMP(3-) + AMP ⇌ NH4(+) + 5'-xanthylate(2-) + ATP  (intracellular)
   Genes: guaA [BN140_0485] or BN140_RS05350 [BN140_1071]

16. Adenine aminohydrolase, EC 3.5.4.2
   H(+) + adenine + H2O ⇌ NH4(+) + hypoxanthine  (intracellular)
   Genes: ade [BN140_1270]

17. ATP:carbamate phosphotransferase, EC 2.7.2.2
   2 H(+) + carbamoyl phosphate(2-) + ADP ⇌ CO(2) + NH4(+) + ATP  (intracellular)
   Genes: arcC [BN140_0126]

18. IMP:NAD+ oxidoreductase, EC 1.1.1.205
   H(+) + NADH(2-) + 5'-xanthylate(2-) ⇌ IMP(2-) + H2O + NAD(+)  (intracellular)
   Genes: BN140_RS01375 [BN140_0275] or guaB [BN140_0782]

19. IMP:L-aspartate ligase (GDP-forming), EC 6.3.4.4
   H(+) + IMP(2-) + L-aspartate(1-) + GTP ⇌ 2 H(+) + GDP(2-) + N(6)-(1,2-dicarboxylatoethyl)-AMP(4-) + phosphate  (intracellular)
   Genes: BN140_RS00020 [BN140_0005]

20. N6-(1,2-dicarboxyethyl)AMP AMP-lyase (fumarate-forming), EC 4.3.2.2
   AMP + fumarate(2-) ⇌ N(6)-(1,2-dicarboxylatoethyl)-AMP(4-)  (intracellular)
   Genes: purB [BN140_2368]

21. ATP:GDP phosphotransferase, EC 2.7.4.6, 2.7.4.8
   H(+) + GTP + ADP ⇌ ATP + GDP(2-)  (intracellular)
   Genes: ndk [BN140_0683] or pyk [BN140_2452]

22. Inosine 5'-monophosphate phosphohydrolase, EC 3.1.3.1, 3.1.3.31, 3.1.3.5
   inosine + phosphate ⇌ IMP(2-) + H2O  (intracellular)
   Genes: surE [BN140_1323]

23. Inosine 5'-triphosphate pyrophosphohydrolase, EC 3.6.1.-, 3.6.1.19, 3.6.1.8
   H2O + ITP(3-) ⇌ H(+) + diphosphate(3-) + IMP(2-)  (intracellular)
   Genes: rdgB [BN140_1412]

24. IMP 1,2-hydrolase (decyclizing), EC 2.1.2.3, 3.5.4.10
   IMP(2-) + H2O ⇌ 5-formamido-1-(5-phospho-D-ribosyl)imidazole-4-carboxamide(2-)  (intracellular)
   Genes: purH [BN140_2286]

25. 10-Formyltetrahydrofolate:5'-phosphoribosyl-5-amino-4-imidazolecarboxamide formyltransferase, EC 2.1.2.3
   10-formyltetrahydrofolate(2-) + 5-amino-1-(5-phospho-D-ribosyl)imidazole-4-carboxamide(2-) ⇌ 5-formamido-1-(5-phospho-D-ribosyl)imidazole-4-carboxamide(2-) + (6S)-5,6,7,8-tetrahydrofolate  (intracellular)
   Genes: purH [BN140_2286] or purN [BN140_0290]

26. 5-formaminoimidazole-4-carboxamide-1-beta-D-ribofuranosyl 5'-monophosphate synthetase, EC 6.3.4.-
   ATP + 5-amino-1-(5-phospho-D-ribosyl)imidazole-4-carboxamide(2-) + formate ⇌ 5-formamido-1-(5-phospho-D-ribosyl)imidazole-4-carboxamide(2-) + ADP + phosphate  (intracellular)
   Genes: purH [BN140_2286]

27. 10-Formyltetrahydrofolate:5'-phosphoribosylglycinamide formyltransferase, EC 2.1.2.2
   H(+) + N(2)-formyl-N(1)-(5-phospho-D-ribosyl)glycinamide(2-) + (6S)-5,6,7,8-tetrahydrofolate ⇌ 10-formyltetrahydrofolate(2-) + N(1)-(5-phospho-D-ribosyl)glycinamide(1-)  (intracellular)
   Genes: purN [BN140_0290] or purH [BN140_2286]

28. 5-Phospho-D-ribosylamine:glycine ligase (ADP-forming), EC 6.3.4.13
   H(+) + N(1)-(5-phospho-D-ribosyl)glycinamide(1-) + ADP + phosphate ⇌ glycine + ATP + 5-phosphonato-D-ribosylaminium(1-)  (intracellular)
   Genes: purD [BN140_1931]

29. ATP diphosphate-lyase (cyclizing; 3',5'-cyclic-AMP-forming), EC 4.6.1.1
   ATP ⇌ diphosphate(3-) + 3',5'-cyclic AMP(1-)  (intracellular)
   Genes: cyaB [BN140_1867]

30. ATP:polynucleotide adenylyltransferase, EC 2.7.7.19, 2.7.7.48, 2.7.7.6
   ATP + A 3'-phosphopolynucleotide ⇌ diphosphate(3-) + A 3'-phosphopolynucleotide  (intracellular)
   Genes: BN140_RS00915 [BN140_0180] or rpoB [BN140_0181] or BN140_RS00925 [BN140_0182] or rpoA2 [BN140_0183] or BN140_RS01530 [BN140_0306] or BN140_RS02925 [BN140_0583] or BN140_RS13320 [BN140_0771] or BN140_RS06825 [BN140_1371] or spt4 [BN140_1417] or BN140_RS07055 [BN140_1418] or BN140_RS10900 [BN140_2195]

31. GTP:RNA guanylyltransferase (DNA-directed), EC 2.7.7.48, 2.7.7.6
   A 3'-phosphopolynucleotide + GTP ⇌ diphosphate(3-) + A 3'-phosphopolynucleotide  (intracellular)
   Genes: BN140_RS00915 [BN140_0180] or rpoB [BN140_0181] or BN140_RS00925 [BN140_0182] or rpoA2 [BN140_0183] or BN140_RS01530 [BN140_0306] or BN140_RS02925 [BN140_0583] or BN140_RS13320 [BN140_0771] or BN140_RS06825 [BN140_1371] or spt4 [BN140_1417] or BN140_RS07055 [BN140_1418] or BN140_RS10900 [BN140_2195]

32. Deoxyadenosine 5'-triphosphate:DNA deoxynucleotidyltransferase (DNA-directed), EC 2.7.7.7
   diphosphate(3-) + DNA ⇌ dATP + DNA  (intracellular)
   Genes: BN140_RS01130 [BN140_0222] or BN140_RS01885 [BN140_0380] or BN140_RS04275 [BN140_0852] or priL [BN140_1153]

33. 2'-Deoxyadenosine 5'-triphosphate:oxydized-thioredoxin 2'-oxidoreductase, EC 1.17.4.2
   thioredoxin + ATP ⇌ thioredoxin disulfide + H2O + dATP  (intracellular)
   Genes: nrdD [BN140_0339]

34. ATP:dADP phosphotransferase, EC 2.7.4.6
   ATP + dADP ⇌ dATP + ADP  (intracellular)
   Genes: ndk [BN140_0683] or pyk [BN140_2452]

35. dATP:pyruvate 2-O-phosphotransferase, EC 2.7.1.40
   pyruvate + dATP ⇌ H(+) + dADP + phosphoenolpyruvate  (intracellular)
   Genes: pyk [BN140_2452] or ndk [BN140_0683]

36. 2'-Deoxyadenosine 5'-diphosphate:oxidized-thioredoxin 2'-oxidoreductase, EC 1.17.4.1
   thioredoxin + ADP ⇌ thioredoxin disulfide + H2O + dADP  (intracellular)
   Genes: BN140_RS01340 [BN140_0266]

37. ATP:dAMP phosphotransferase, EC 2.7.4.11, 2.7.4.3
   dADP + ADP ⇌ ATP + dAMP  (intracellular)
   Genes: BN140_RS08500 [BN140_1702]

38. 2'-Deoxyadenosine 5'-monophosphate phosphohydrolase, EC 3.1.3.5
   H2O + dAMP ⇌ 2'-deoxyadenosine + phosphate  (intracellular)
   Genes: surE [BN140_1323]

39. ATP:deoxyadenosine 5'-phosphotransferase, EC 2.7.1.74, 2.7.1.76
   H(+) + dAMP + ADP ⇌ ATP + 2'-deoxyadenosine  (intracellular)
   Genes: surE [BN140_1323]

40. dGTP:pyruvate 2-O-phosphotransferase, EC 2.7.1.40
   pyruvate + dGTP(3-) ⇌ H(+) + dGDP + phosphoenolpyruvate  (intracellular)
   Genes: pyk [BN140_2452] or ndk [BN140_0683]

41. AMP:diphosphate phospho-D-ribosyltransferase, EC 2.4.2.7, 2.4.2.8
   adenine + 5-phosphoribosyl diphosphate ⇌ diphosphate(3-) + AMP  (intracellular)
   Genes: hpt [BN140_0542]

42. GTP diphosphohydrolase (diphosphate-forming), EC 3.5.4.25, 3.6.1.19, 3.6.1.55, 3.6.1.8, 3.6.1.9
   H2O + GTP ⇌ H(+) + diphosphate(3-) + GMP(3-)  (intracellular)
   Genes: rdgB [BN140_1412]

43. Guanosine 5'-monophosphate phosphohydrolase, EC 3.1.3.1, 3.1.3.2, 3.1.3.25, 3.1.3.31, 3.1.3.5, 3.1.3.6, 3.6.1.11
   guanosine + phosphate ⇌ GMP(3-) + H2O  (intracellular)
   Genes: surE [BN140_1323]

44. GMP:diphosphate 5-phospho-alpha-D-ribosyltransferase, EC 2.4.2.22, 2.4.2.7, 2.4.2.8
   guanine + 5-phosphoribosyl diphosphate ⇌ diphosphate(3-) + GMP(3-)  (intracellular)
   Genes: hpt [BN140_0542]

45. XTP pyrophosphohydrolase, EC 3.6.1.-, 3.6.1.19
   H(+) + diphosphate(3-) + 5'-xanthylate(2-) ⇌ XTP(3-) + H2O  (intracellular)
   Genes: rdgB [BN140_1412]

46. 2'-Deoxyinosine-5'-triphosphate pyrophosphohydrolase, EC 3.6.1.-, 3.6.1.19
   dITP + H2O ⇌ H(+) + diphosphate(3-) + dIMP  (intracellular)
   Genes: rdgB [BN140_1412]

47. GTP diphosphate-lyase (cyclizing; 3',5'-cyclic-GMP-forming), EC 4.6.1.1, 4.6.1.2
   diphosphate(3-) + 3',5'-cyclic GMP(1-) ⇌ GTP  (intracellular)
   Genes: cyaB [BN140_1867]

48. 1-(5'-Phosphoribosyl)-5-amino-4-imidazolecarboxamide:pyrophosphate phosphoribosyltransferase, EC 2.4.2.7
   5-phosphoribosyl diphosphate + 5-amino-4-imidazolecarboxyamide ⇌ diphosphate(3-) + 5-amino-1-(5-phospho-D-ribosyl)imidazole-4-carboxamide(2-)  (intracellular)
   Genes: hpt [BN140_0542]

49. 1-(5'-Phosphoribosyl)-5-amino-4-(N-succinocarboxamide)-imidazole AMP-lyase, EC 4.3.2.2
   (2S)-2-[5-amino-1-(5-O-phosphonato-beta-D-ribosyl)imidazole-4-carboxamido]succinate ⇌ 5-amino-1-(5-phospho-D-ribosyl)imidazole-4-carboxamide(2-) + fumarate(2-)  (intracellular)
   Genes: purB [BN140_2368]

50. Xanthosine 5'-phosphate phosphohydrolase, EC 3.1.3.5
   H2O + 5'-xanthylate(2-) ⇌ xanthosine + phosphate  (intracellular)
   Genes: surE [BN140_1323]

51. ATP:D-ribose-5-phosphate diphosphotransferase, EC 2.7.6.1
   H(+) + AMP + 5-phosphoribosyl diphosphate ⇌ ATP + D-ribose 5-phosphate  (intracellular)
   Genes: BN140_RS00770 [BN140_0154]

52. D-Ribose 1,5-phosphomutase, EC 5.4.2.2, 5.4.2.7
   alpha-D-ribose 1-phosphate(2-) ⇌ D-ribose 5-phosphate  (intracellular)
   Genes: glmM [BN140_1119]

53. ADP-ribose ribophosphohydrolase, EC 3.6.1.-, 3.6.1.13, 3.6.1.21, 3.6.1.53
   H2O + ADP-D-ribose ⇌ 2 H(+) + AMP + D-ribose 5-phosphate  (intracellular)
   Genes: BN140_RS07220 [BN140_1450]

54. 1-(5-Phosphoribosyl)-5-amino-4-carboxyimidazole:L-aspartate ligase (ADP-forming), EC 6.3.2.6
   H(+) + (2S)-2-[5-amino-1-(5-O-phosphonato-beta-D-ribosyl)imidazole-4-carboxamido]succinate + ADP + phosphate ⇌ ATP + L-aspartate(1-) + 5-amino-1-(5-phosphonato-D-ribosyl)imidazole-4-carboxylate  (intracellular)
   Genes: purC [BN140_0550]

55. 5-carboxyamino-1-(5-phospho-D-ribosyl)imidazole carboxymutase, EC 5.4.99.18
   5-amino-1-(5-phosphonato-D-ribosyl)imidazole-4-carboxylate ⇌ 5-carboxylatoamino-1-(5-O-phosphonato-D-ribosyl)imidazole(3-)  (intracellular)
   Genes: purE [BN140_1488]

56. ATP:ADP phosphatransferase, EC 2.4.2.12, 2.7.4.6, 3.6.4.10
   ATP + ADP ⇌ ATP + ADP  (intracellular)
   Genes: ndk [BN140_0683] or pyk [BN140_2452]

57. ATP:AMP phosphotransferase, EC 2.7.4.3
   AMP + ATP ⇌ 2 ADP  (intracellular)
   Genes: BN140_RS08500 [BN140_1702]

58. ATP:IDP phosphotransferase, EC 2.7.4.6
   H(+) + ATP + IDP ⇌ ITP(3-) + ADP  (intracellular)
   Genes: ndk [BN140_0683]

59. ATP:dIDP phosphotransferase, EC 2.7.4.6
   dIDP + ATP ⇌ dITP + ADP  (intracellular)
   Genes: ndk [BN140_0683]

60. ATP phosphohydrolase, EC 3.6.3.6
   H2O + ATP ⇌ H(+) + ADP + phosphate  (intracellular)
   Genes: BN140_RS07175 [BN140_1442] or BN140_RS00820 [BN140_0164] or BN140_RS00825 [BN140_0165] or BN140_RS00830 [BN140_0166] or BN140_RS00835 [BN140_0167] or BN140_RS00840 [BN140_0168] or BN140_RS00845 [BN140_0169] or BN140_RS00850 [BN140_0170] or BN140_RS00855 [BN140_0171] or BN140_RS00860 [BN140_0172] or BN140_RS08515 [BN140_1705] or BN140_RS08520 [BN140_1706]

61. ATP:adenosine 5'-phosphotransferase, EC 2.7.1.20, 2.7.1.74
   H(+) + AMP + ADP ⇌ adenosine + ATP  (intracellular)
   Genes: surE [BN140_1323]

62. Adenosine 5'-monophosphate phosphohydrolase, EC 3.1.3.1, 3.1.3.2, 3.1.3.31, 3.1.3.5, 3.1.3.6, 3.6.1.11, 3.6.1.5, 3.6.1.9
   adenosine + phosphate ⇌ AMP + H2O  (intracellular)
   Genes: surE [BN140_1323]

Genes: pyk, ndk, ppsA, BN140_RS00770, glmM, BN140_RS01340, purF, purD, purN, purH, purM, purB, purC, cyaB, BN140_RS00915, rpoB, BN140_RS00925, rpoA2, BN140_RS01530, BN140_RS02925, BN140_RS13320, BN140_RS06825, spt4, BN140_RS07055, BN140_RS10900, nrdD, BN140_RS01130, BN140_RS01885, BN140_RS04275, priL, BN140_RS08500, BN140_RS00020, surE, hpt, ade, BN140_RS01375, guaB, guaA, BN140_RS05350, purQ, purS, purL, rdgB, BN140_RS02015, BN140_RS07220, BN140_RS07175, BN140_RS00820, BN140_RS00825, BN140_RS00830, BN140_RS00835, BN140_RS00840, BN140_RS00845, BN140_RS00850, BN140_RS00855, BN140_RS00860, BN140_RS08515, BN140_RS08520, arcC, purE